Path2Models BMID000000140543: D-Alanine metabolism
Organism: Methanobrevibacter smithii (strain PS / ATCC 35061 / DSM 861)
1 reaction and 1 gene.
The model assigns no subsystems; reactions are grouped by the KEGG pathway of their KEGG reaction, so a group may be only a fragment of its pathway. Arrows are two-way because the pipeline did not curate directions.

- H(+) + D-alanyl-D-alanine + ADP + phosphate <=> 2 D-alanine zwitterion + ATP in the intracellular. D-alanine:D-alanine ligase (ADP-forming) (EC 6.3.2.4), encoded by MetaCyc_GHWZ_366_MONOMER. KEGG R01150.